159 (SBRG/bigg_models): Glycerophospholipid Metabolism (part 1 of 2)
Organism: an organism or community that the file does not name
239 reactions and 23 genes.

reaction | equation | compartment | EC | gene rule | PMID
ACPPAT120: Acyl-(acyl carrier protein):phosphate acyltransferase (C12:0) | Dodecanoyl-ACP (n-C12:0ACP) + H+ + Phosphate → acyl carrier protein + Dodecanoly-phosphate (n-C12:0) | cytosol | - | SbBS512_E2230 and SbBS512_E2234 | -
APG3PAT120: Acyl-phosphate:glycerol-3-phosphate acyltransferase (C12:0) | Glycerol 3-phosphate + Dodecanoly-phosphate (n-C12:0) → H+ + 1-dodecanoyl-sn-glycerol 3-phosphate + Phosphate | cytosol | - | SbBS512_E3490 | -
AGPAT120: 1-tetradecanoyl-sn-glycerol 3-phosphate O-acyltransferase (n-C12:0) | Dodecanoyl-ACP (n-C12:0ACP) + 1-dodecanoyl-sn-glycerol 3-phosphate → 1,2-didodecanoyl-sn-glycerol 3-phosphate + acyl carrier protein | cytosol | 2.3.1.51 | SbBS512_E3455 | -
DASYN120: CDP-diacylglycerol synthetase (n-C12:0) | H+ + CTP + 1,2-didodecanoyl-sn-glycerol 3-phosphate → CDP-1,2-didodecanoylglycerol + Diphosphate | cytosol | 2.7.7.41 | SbBS512_E0168 | -
PGSA120: Phosphatidylglycerol synthase (n-C12:0) | CDP-1,2-didodecanoylglycerol + Glycerol 3-phosphate → H+ + CMP + Phosphatidylglycerophosphate (didodecanoyl, n-C12:0) | cytosol | 2.7.8.5 | SbBS512_E1039 | -
PGPP120: Phosphatidylglycerol phosphate phosphatase (n-C14:0) | Phosphatidylglycerophosphate (didodecanoyl, n-C12:0) + H2O → Phosphate + Phosphatidylglycerol (didodecanoyl, n-C12:0) | cytosol | 3.1.3.27 | SbBS512_E1506 or SbBS512_E0339 | -
LPLIPAL2ATE120: Lysophospholipase L2 (acyltransferase, 2-acyl-glycerophosphoethanolamine, n-C12:0) | Phosphatidylglycerol (didodecanoyl, n-C12:0) + 2-Acyl-sn-glycero-3-phosphoethanolamine (n-C12:0) → acyl phosphatidylglycerol (n-C12:0) + sn-Glycero-3-phosphoethanolamine | cytosol | - | SbBS512_E4292 | -
GPDDA2: Glycerophosphodiester phosphodiesterase (Glycerophosphoethanolamine) | sn-Glycero-3-phosphoethanolamine + H2O → Ethanolamine + Glycerol 3-phosphate + H+ | cytosol | 3.1.4.2, 3.1.4.46 | SbBS512_E3875 | -
APG3PAT140: Acyl-phosphate:glycerol-3-phosphate acyltransferase (C14:0) | Glycerol 3-phosphate + Tetradecanoyl-phosphate (n-C14:0) → H+ + 1-tetradecanoyl-sn-glycerol 3-phosphate + Phosphate | cytosol | - | SbBS512_E3490 | -
AGPAT140: 1-tetradecanoyl-sn-glycerol 3-phosphate O-acyltransferase (n-C14:0) | Myristoyl-ACP (n-C14:0ACP) + 1-tetradecanoyl-sn-glycerol 3-phosphate → 1,2-ditetradecanoyl-sn-glycerol 3-phosphate + acyl carrier protein | cytosol | 2.3.1.51 | SbBS512_E3455 | -
DASYN140: CDP-diacylglycerol synthetase (n-C14:0) | 1,2-ditetradecanoyl-sn-glycerol 3-phosphate + H+ + CTP → Diphosphate + CDP-1,2-ditetradecanoylglycerol | cytosol | 2.7.7.41 | SbBS512_E0168 | -
PGSA140: Phosphatidylglycerol synthase (n-C14:0) | CDP-1,2-ditetradecanoylglycerol + Glycerol 3-phosphate → CMP + Phosphatidylglycerophosphate (ditetradecanoyl, n-C14:0) + H+ | cytosol | - | SbBS512_E1039 | -
PGPP140: Phosphatidylglycerol phosphate phosphatase (n-C14:0) | Phosphatidylglycerophosphate (ditetradecanoyl, n-C14:0) + H2O → Phosphatidylglycerol (ditetradecanoyl, n-C14:0) + Phosphate | cytosol | - | SbBS512_E1506 or SbBS512_E0339 | -
LPLIPAL2ATE140: Lysophospholipase L2 (acyltransferase, 2-acyl-glycerophosphoethanolamine, n-C14:0) | 2-Acyl-sn-glycero-3-phosphoethanolamine (n-C14:0) + Phosphatidylglycerol (ditetradecanoyl, n-C14:0) → sn-Glycero-3-phosphoethanolamine + acyl phosphatidylglycerol (n-C14:0) | cytosol | - | SbBS512_E4292 | -
LPLIPAL2ATG140: Lysophospholipase L2 (acyltransferase, 2-acyl-glycerophosphoglycerol, n-C14:0) | Phosphatidylglycerol (ditetradecanoyl, n-C14:0) + 2-Acyl-sn-glycero-3-phosphoglycerol (n-C14:0) → acyl phosphatidylglycerol (n-C14:0) + Glycerophosphoglycerol | cytosol | - | SbBS512_E4292 | -
GPDDA4: Glycerophosphodiester phosphodiesterase (Glycerophosphoglycerol) | H2O + Glycerophosphoglycerol → Glycerol + H+ + Glycerol 3-phosphate | cytosol | 3.1.4.46 | SbBS512_E3875 | -
APG3PAT141: Acyl-phosphate:glycerol-3-phosphate acyltransferase (C14:1) | Glycerol 3-phosphate + Tetradecanoyl-phosphate (n-C14:1) → H+ + Phosphate + 1-tetradec-7-enoyl-sn-glycerol 3-phosphate | cytosol | - | SbBS512_E3490 | -
AGPAT141: 1-tetradec-7-enoyl-sn-glycerol 3-phosphate O-acyltransferase (n-C14:1) | cis-tetradec-7-enoyl-[acyl-carrier protein] (n-C14:1) + 1-tetradec-7-enoyl-sn-glycerol 3-phosphate → 1,2-ditetradec-7-enoyl-sn-glycerol 3-phosphate + acyl carrier protein | cytosol | 2.3.1.51 | SbBS512_E3455 | -
DASYN141: CDP-diacylglycerol synthetase (n-C14:1) | H+ + CTP + 1,2-ditetradec-7-enoyl-sn-glycerol 3-phosphate → Diphosphate + CDP-1,2-ditetradec-7-enoylglycerol | cytosol | 2.7.7.41 | SbBS512_E0168 | -
PGSA141: Phosphatidylglycerol synthase (n-C14:1) | Glycerol 3-phosphate + CDP-1,2-ditetradec-7-enoylglycerol → CMP + H+ + Phosphatidylglycerophosphate (ditetradec-7-enoyl, n-C14:1) | cytosol | - | SbBS512_E1039 | -
PGPP141: Phosphatidylglycerol phosphate phosphatase (n-C14:1) | Phosphatidylglycerophosphate (ditetradec-7-enoyl, n-C14:1) + H2O → Phosphate + Phosphatidylglycerol (ditetradec-7-enoyl, n-C14:1) | cytosol | - | SbBS512_E1506 or SbBS512_E0339 | -
LPLIPAL2ATE141: Lysophospholipase L2 (acyltransferase, 2-acyl-glycerophosphoethanolamine, n-C14:1) | 2-Acyl-sn-glycero-3-phosphoethanolamine (n-C14:1) + Phosphatidylglycerol (ditetradec-7-enoyl, n-C14:1) → sn-Glycero-3-phosphoethanolamine + acyl phosphatidylglycerol (n-C14:1) | cytosol | - | SbBS512_E4292 | -
LPLIPAL2ATG141: Lysophospholipase L2 (acyltransferase, 2-acyl-glycerophosphoglycerol, n-C14:1) | 2-Acyl-sn-glycero-3-phosphoglycerol (n-C14:1) + Phosphatidylglycerol (ditetradec-7-enoyl, n-C14:1) → acyl phosphatidylglycerol (n-C14:1) + Glycerophosphoglycerol | cytosol | - | SbBS512_E4292 | -
PSSA141: Phosphatidylserine syntase (n-C14:1) | L-Serine + CDP-1,2-ditetradec-7-enoylglycerol → H+ + CMP + phosphatidylserine (ditetradec-7-enoyl, n-C14:1) | cytosol | - | SbBS512_E2951 | -
PSD141: Phosphatidylserine decarboxylase (n-C14:1) | H+ + phosphatidylserine (ditetradec-7-enoyl, n-C14:1) → CO2 + phosphatidylethanolamine (ditetradec-7-enoyl, n-C14:1) | cytosol | - | SbBS512_E4692 | -
PAPA141: Phosphatidate phosphatase (n-C14:1) | 1,2-ditetradec-7-enoyl-sn-glycerol 3-phosphate + H2O → Phosphate + 1,2-Diacyl-sn-glycerol (ditetradec-7-enoyl, n-C14:1) | cytosol | - | SbBS512_E1506 | -
DAGK141: Diacylglycerol kinase (n-C14:1) | ATP + 1,2-Diacyl-sn-glycerol (ditetradec-7-enoyl, n-C14:1) → ADP + H+ + 1,2-ditetradec-7-enoyl-sn-glycerol 3-phosphate | cytosol | - | SbBS512_E4555 | -
APG3PAT160: Acyl-phosphate:glycerol-3-phosphate acyltransferase (C16:0) | Hexadecanoyl-phosphate (n-C16:0) + Glycerol 3-phosphate → 1-hexadecanoyl-sn-glycerol 3-phosphate + H+ + Phosphate | cytosol | - | SbBS512_E3490 | -
AGPAT160: 1-hexadecanoyl-sn-glycerol 3-phosphate O-acyltransferase (n-C16:0) | 1-hexadecanoyl-sn-glycerol 3-phosphate + Palmitoyl-ACP (n-C16:0ACP) → 1,2-dihexadecanoyl-sn-glycerol 3-phosphate + acyl carrier protein | cytosol | 2.3.1.51 | SbBS512_E3455 | -
DASYN160: CDP-diacylglycerol synthetase (n-C16:0) | H+ + CTP + 1,2-dihexadecanoyl-sn-glycerol 3-phosphate → Diphosphate + CDP-1,2-dihexadecanoylglycerol | cytosol | 2.7.7.41 | SbBS512_E0168 | -
PGSA160: Phosphatidylglycerol synthase (n-C16:0) | Glycerol 3-phosphate + CDP-1,2-dihexadecanoylglycerol → Phosphatidylglycerophosphate (dihexadecanoyl, n-C16:0) + CMP + H+ | cytosol | 2.7.8.5 | SbBS512_E1039 | -
PGPP160: Phosphatidylglycerol phosphate phosphatase (n-C16:0) | Phosphatidylglycerophosphate (dihexadecanoyl, n-C16:0) + H2O → Phosphate + Phosphatidylglycerol (dihexadecanoyl, n-C16:0) | cytosol | 3.1.3.27 | SbBS512_E0339 or SbBS512_E1506 | -
LPLIPAL2ATE160: Lysophospholipase L2 (acyltransferase, 2-acyl-glycerophosphoethanolamine, n-C16:0) | 2-Acyl-sn-glycero-3-phosphoethanolamine (n-C16:0) + Phosphatidylglycerol (dihexadecanoyl, n-C16:0) → acyl phosphatidylglycerol (n-C16:0) + sn-Glycero-3-phosphoethanolamine | cytosol | - | SbBS512_E4292 | -
LPLIPAL2ATG160: Lysophospholipase L2 (acyltransferase, 2-acyl-glycerophosphoglycerol, n-C16:0) | Phosphatidylglycerol (dihexadecanoyl, n-C16:0) + 2-Acyl-sn-glycero-3-phosphoglycerol (n-C16:0) → Glycerophosphoglycerol + acyl phosphatidylglycerol (n-C16:0) | cytosol | - | SbBS512_E4292 | -
PSSA160: Phosphatidylserine syntase (n-C16:0) | CDP-1,2-dihexadecanoylglycerol + L-Serine → phosphatidylserine (dihexadecanoyl, n-C16:0) + H+ + CMP | cytosol | 2.7.8.8 | SbBS512_E2951 | -
PSD160: Phosphatidylserine decarboxylase (n-C16:0) | phosphatidylserine (dihexadecanoyl, n-C16:0) + H+ → CO2 + phosphatidylethanolamine (dihexadecanoyl, n-C16:0) | cytosol | 4.1.1.65 | SbBS512_E4692 | -
PAPA160: Phosphatidate phosphatase (n-C16:0) | 1,2-dihexadecanoyl-sn-glycerol 3-phosphate + H2O → 1,2-Diacyl-sn-glycerol (dihexadecanoyl, n-C16:0) + Phosphate | cytosol | 3.1.3.4 | SbBS512_E1506 | -
DAGK160: Diacylglycerol kinase (n-C16:0) | 1,2-Diacyl-sn-glycerol (dihexadecanoyl, n-C16:0) + ATP → ADP + H+ + 1,2-dihexadecanoyl-sn-glycerol 3-phosphate | cytosol | 2.7.1.107 | SbBS512_E4555 | -
APG3PAT161: Acyl-phosphate:glycerol-3-phosphate acyltransferase (C16:1) | Hexadecanoyl-phosphate (n-C16:1) + Glycerol 3-phosphate → 1-hexadec-9-enoyl-sn-glycerol 3-phosphate + H+ + Phosphate | cytosol | - | SbBS512_E3490 | -
AGPAT161: 1-hexadec-7-enoyl-sn-glycerol 3-phosphate O-acyltransferase (n-C16:1) | cis-hexadec-9-enoyl-[acyl-carrier protein] (n-C16:1) + 1-hexadec-9-enoyl-sn-glycerol 3-phosphate → acyl carrier protein + 1,2-dihexadec-9-enoyl-sn-glycerol 3-phosphate | cytosol | 2.3.1.51 | SbBS512_E3455 | -
DASYN161: CDP-diacylglycerol synthetase (n-C16:1) | CTP + H+ + 1,2-dihexadec-9-enoyl-sn-glycerol 3-phosphate → CDP-1,2-dihexadec-9-enoylglycerol + Diphosphate | cytosol | 2.7.7.41 | SbBS512_E0168 | -
PGSA161: Phosphatidylglycerol synthase (n-C16:1) | CDP-1,2-dihexadec-9-enoylglycerol + Glycerol 3-phosphate → CMP + H+ + Phosphatidylglycerophosphate (dihexadec-9-enoyl, n-C16:1) | cytosol | 2.7.8.5 | SbBS512_E1039 | -
PGPP161: Phosphatidylglycerol phosphate phosphatase (n-C16:1) | Phosphatidylglycerophosphate (dihexadec-9-enoyl, n-C16:1) + H2O → Phosphatidylglycerol (dihexadec-9-enoyl, n-C16:1) + Phosphate | cytosol | 3.1.3.27 | SbBS512_E1506 or SbBS512_E0339 | -
CFAS160G: Cyclopropane fatty acid synthase (Phosphatidylglycerol, n-C16:0) | Phosphatidylglycerol (dihexadec-9-enoyl, n-C16:1) + 2 S-Adenosyl-L-methionine → 2 H+ + cyclopropane phosphatidylglycerol (dihexadec-9,10-cyclo-anoyl, n-C16:0 cyclo) + 2 S-Adenosyl-L-homocysteine | cytosol | 2.1.1.79 | SbBS512_E1859 | -
LPLIPAL2ATE161: Lysophospholipase L2 (acyltransferase, 2-acyl-glycerophosphoethanolamine, n-C16:1) | 2-Acyl-sn-glycero-3-phosphoethanolamine (n-C16:1) + Phosphatidylglycerol (dihexadec-9-enoyl, n-C16:1) → sn-Glycero-3-phosphoethanolamine + acyl phosphatidylglycerol (n-C16:1) | cytosol | - | SbBS512_E4292 | -
LPLIPAL2ATG161: Lysophospholipase L2 (acyltransferase, 2-acyl-glycerophosphoglycerol, n-C16:1) | 2-Acyl-sn-glycero-3-phosphoglycerol (n-C16:1) + Phosphatidylglycerol (dihexadec-9-enoyl, n-C16:1) → Glycerophosphoglycerol + acyl phosphatidylglycerol (n-C16:1) | cytosol | - | SbBS512_E4292 | -
PSSA161: Phosphatidylserine syntase (n-C16:1) | CDP-1,2-dihexadec-9-enoylglycerol + L-Serine → H+ + phosphatidylserine (dihexadec-9-enoyl, n-C16:1) + CMP | cytosol | 2.7.8.8 | SbBS512_E2951 | -
PSD161: Phosphatidylserine decarboxylase (n-C16:1) | H+ + phosphatidylserine (dihexadec-9-enoyl, n-C16:1) → phosphatidylethanolamine (dihexadec-9enoyl, n-C16:1) + CO2 | cytosol | 4.1.1.65 | SbBS512_E4692 | -
CFAS160E: Cyclopropane fatty acid synthase (Phosphatidylethanolamine, n-C16:0) | phosphatidylethanolamine (dihexadec-9enoyl, n-C16:1) + 2 S-Adenosyl-L-methionine → 2 H+ + 2 S-Adenosyl-L-homocysteine + cyclopropane phosphatidylethanolamine (dihexadec-9,10-cyclo-anoyl, n-C16:0 cyclo) | cytosol | 2.1.1.79 | SbBS512_E1859 | -
PAPA161: Phosphatidate phosphatase (n-C16:1) | H2O + 1,2-dihexadec-9-enoyl-sn-glycerol 3-phosphate → 1,2-Diacyl-sn-glycerol (dihexadec-9-enoyl, n-C16:1) + Phosphate | cytosol | - | SbBS512_E1506 | -
DAGK161: Diacylglycerol kinase (n-C16:1) | ATP + 1,2-Diacyl-sn-glycerol (dihexadec-9-enoyl, n-C16:1) → ADP + H+ + 1,2-dihexadec-9-enoyl-sn-glycerol 3-phosphate | cytosol | - | SbBS512_E4555 | -
APG3PAT180: Acyl-phosphate:glycerol-3-phosphate acyltransferase (C18:0) | Glycerol 3-phosphate + Octadecanoyl-phosphate (n-C18:0) → H+ + 1-octadecanoyl-sn-glycerol 3-phosphate + Phosphate | cytosol | - | SbBS512_E3490 | -
AGPAT180: 1-octadecanoyl-sn-glycerol 3-phosphate O-acyltransferase (n-C18:0) | Octadecanoyl-ACP (n-C18:0ACP) + 1-octadecanoyl-sn-glycerol 3-phosphate → acyl carrier protein + 1,2-dioctadecanoyl-sn-glycerol 3-phosphate | cytosol | 2.3.1.51 | SbBS512_E3455 | -
DASYN180: CDP-diacylglycerol synthetase (n-C18:0) | 1,2-dioctadecanoyl-sn-glycerol 3-phosphate + H+ + CTP → CDP-1,2-dioctadecanoylglycerol + Diphosphate | cytosol | 2.7.7.41 | SbBS512_E0168 | -
PGSA180: Phosphatidylglycerol synthase (n-C18:0) | Glycerol 3-phosphate + CDP-1,2-dioctadecanoylglycerol → H+ + CMP + Phosphatidylglycerophosphate (dioctadecanoyl, n-C18:0) | cytosol | 2.7.8.5 | SbBS512_E1039 | -
PGPP180: Phosphatidylglycerol phosphate phosphatase (n-C18:0) | Phosphatidylglycerophosphate (dioctadecanoyl, n-C18:0) + H2O → Phosphatidylglycerol (dioctadecanoyl, n-C18:0) + Phosphate | cytosol | 3.1.3.27 | SbBS512_E0339 or SbBS512_E1506 | -
LPLIPAL2ATE180: Lysophospholipase L2 (acyltransferase, 2-acyl-glycerophosphoethanolamine, n-C18:0) | 2-Acyl-sn-glycero-3-phosphoethanolamine (n-C18:0) + Phosphatidylglycerol (dioctadecanoyl, n-C18:0) → acyl phosphatidylglycerol (n-C18:0) + sn-Glycero-3-phosphoethanolamine | cytosol | - | SbBS512_E4292 | -
LPLIPAL2ATG180: Lysophospholipase L2 (acyltransferase, 2-acyl-glycerophosphoglycerol, n-C18:0) | Phosphatidylglycerol (dioctadecanoyl, n-C18:0) + 2-Acyl-sn-glycero-3-phosphoglycerol (n-C18:0) → Glycerophosphoglycerol + acyl phosphatidylglycerol (n-C18:0) | cytosol | - | SbBS512_E4292 | -
PSSA180: Phosphatidylserine syntase (n-C18:0) | L-Serine + CDP-1,2-dioctadecanoylglycerol → phosphatidylserine (dioctadecanoyl, n-C18:0) + CMP + H+ | cytosol | 2.7.8.8 | SbBS512_E2951 | -
PSD180: Phosphatidylserine decarboxylase (n-C18:0) | phosphatidylserine (dioctadecanoyl, n-C18:0) + H+ → CO2 + phosphatidylethanolamine (dioctadecanoyl, n-C18:0) | cytosol | 4.1.1.65 | SbBS512_E4692 | -
PAPA180: Phosphatidate phosphatase (n-C18:0) | 1,2-dioctadecanoyl-sn-glycerol 3-phosphate + H2O → 1,2-Diacyl-sn-glycerol (dioctadecanoyl, n-C18:0) + Phosphate | cytosol | - | SbBS512_E1506 | -
DAGK180: Diacylglycerol kinase (n-C18:0) | 1,2-Diacyl-sn-glycerol (dioctadecanoyl, n-C18:0) + ATP → ADP + 1,2-dioctadecanoyl-sn-glycerol 3-phosphate + H+ | cytosol | - | SbBS512_E4555 | -
APG3PAT181: Acyl-phosphate:glycerol-3-phosphate acyltransferase (C18:1) | Octadecanoyl-phosphate (n-C18:1) + Glycerol 3-phosphate → H+ + Phosphate + 1-octadec-11-enoyl-sn-glycerol 3-phosphate | cytosol | - | SbBS512_E3490 | -
AGPAT181: 1-octadec-7-enoyl-sn-glycerol 3-phosphate O-acyltransferase (n-C18:1) | cis-octadec-11-enoyl-[acyl-carrier protein] (n-C18:1) + 1-octadec-11-enoyl-sn-glycerol 3-phosphate → acyl carrier protein + 1,2-dioctadec-11-enoyl-sn-glycerol 3-phosphate | cytosol | 2.3.1.51 | SbBS512_E3455 | -
DASYN181: CDP-diacylglycerol synthetase (n-C18:1) | H+ + CTP + 1,2-dioctadec-11-enoyl-sn-glycerol 3-phosphate → CDP-1,2-dioctadec-11-enoylglycerol + Diphosphate | cytosol | 2.7.7.41 | SbBS512_E0168 | -
PGSA181: Phosphatidylglycerol synthase (n-C18:1) | Glycerol 3-phosphate + CDP-1,2-dioctadec-11-enoylglycerol → Phosphatidylglycerophosphate (dioctadec-11-enoyl, n-C18:1) + H+ + CMP | cytosol | 2.7.8.5 | SbBS512_E1039 | -
PGPP181: Phosphatidylglycerol phosphate phosphatase (n-C18:1) | Phosphatidylglycerophosphate (dioctadec-11-enoyl, n-C18:1) + H2O → Phosphatidylglycerol (dioctadec-11-enoyl, n-C18:1) + Phosphate | cytosol | 3.1.3.27 | SbBS512_E1506 or SbBS512_E0339 | -
CFAS180G: Cyclopropane fatty acid synthase (Phosphatidylglycerol, n-C18:0) | Phosphatidylglycerol (dioctadec-11-enoyl, n-C18:1) + 2 S-Adenosyl-L-methionine → 2 S-Adenosyl-L-homocysteine + 2 H+ + cyclopropane phosphatidylglycerol (dioctadec-11,12-cyclo-anoyl, n-C18:0 cyclo) | cytosol | 2.1.1.79 | SbBS512_E1859 | -
LPLIPAL2ATE181: Lysophospholipase L2 (acyltransferase, 2-acyl-glycerophosphoethanolamine, n-C18:1) | 2-Acyl-sn-glycero-3-phosphoethanolamine (n-C18:1) + Phosphatidylglycerol (dioctadec-11-enoyl, n-C18:1) → sn-Glycero-3-phosphoethanolamine + acyl phosphatidylglycerol (n-C18:1) | cytosol | - | SbBS512_E4292 | -
LPLIPAL2ATG181: Lysophospholipase L2 (acyltransferase, 2-acyl-glycerophosphoglycerol, n-C18:1) | 2-Acyl-sn-glycero-3-phosphoglycerol (n-C18:1) + Phosphatidylglycerol (dioctadec-11-enoyl, n-C18:1) → acyl phosphatidylglycerol (n-C18:1) + Glycerophosphoglycerol | cytosol | - | SbBS512_E4292 | -
PSSA181: Phosphatidylserine syntase (n-C18:1) | L-Serine + CDP-1,2-dioctadec-11-enoylglycerol → phosphatidylserine (dioctadec-11-enoyl, n-C18:1) + H+ + CMP | cytosol | 2.7.8.8 | SbBS512_E2951 | -
PSD181: Phosphatidylserine decarboxylase (n-C18:1) | phosphatidylserine (dioctadec-11-enoyl, n-C18:1) + H+ → CO2 + phosphatidylethanolamine (dioctadec-11-enoyl, n-C18:1) | cytosol | 4.1.1.65 | SbBS512_E4692 | -
CFAS180E: Cyclopropane fatty acid synthase (Phosphatidylethanolamine, n-C18:0) | phosphatidylethanolamine (dioctadec-11-enoyl, n-C18:1) + 2 S-Adenosyl-L-methionine → 2 H+ + 2 S-Adenosyl-L-homocysteine + cyclopropane phosphatidylethanolamine (dioctadec-11,12-cyclo-anoyl, n-C18:0 cyclo) | cytosol | 2.1.1.79 | SbBS512_E1859 | -
PAPA181: Phosphatidate phosphatase (n-C18:1) | 1,2-dioctadec-11-enoyl-sn-glycerol 3-phosphate + H2O → 1,2-Diacyl-sn-glycerol (dioctadec-11-enoyl, n-C18:1) + Phosphate | cytosol | - | SbBS512_E1506 | -
DAGK181: Diacylglycerol kinase (n-C18:1) | ATP + 1,2-Diacyl-sn-glycerol (dioctadec-11-enoyl, n-C18:1) → ADP + 1,2-dioctadec-11-enoyl-sn-glycerol 3-phosphate + H+ | cytosol | - | SbBS512_E4555 | -
G3PAT120: Glycerol-3-phosphate acyltransferase (C12:0) | Glycerol 3-phosphate + Dodecanoyl-ACP (n-C12:0ACP) → acyl carrier protein + 1-dodecanoyl-sn-glycerol 3-phosphate | cytosol | 2.3.1.15 | SbBS512_E2230 and SbBS512_E4556 | -
G3PAT140: Glycerol-3-phosphate acyltransferase (C14:0) | Myristoyl-ACP (n-C14:0ACP) + Glycerol 3-phosphate → 1-tetradecanoyl-sn-glycerol 3-phosphate + acyl carrier protein | cytosol | 2.3.1.15 | SbBS512_E2230 and SbBS512_E4556 | -
G3PAT141: Glycerol-3-phosphate acyltransferase (C14:1) | cis-tetradec-7-enoyl-[acyl-carrier protein] (n-C14:1) + Glycerol 3-phosphate → acyl carrier protein + 1-tetradec-7-enoyl-sn-glycerol 3-phosphate | cytosol | 2.3.1.15 | SbBS512_E2230 and SbBS512_E4556 | -
G3PAT160: Glycerol-3-phosphate acyltransferase (C16:0) | Palmitoyl-ACP (n-C16:0ACP) + Glycerol 3-phosphate → 1-hexadecanoyl-sn-glycerol 3-phosphate + acyl carrier protein | cytosol | 2.3.1.15 | SbBS512_E2230 and SbBS512_E4556 | -
G3PAT161: Glycerol-3-phosphate acyltransferase (C16:1) | cis-hexadec-9-enoyl-[acyl-carrier protein] (n-C16:1) + Glycerol 3-phosphate → 1-hexadec-9-enoyl-sn-glycerol 3-phosphate + acyl carrier protein | cytosol | 2.3.1.15 | SbBS512_E2230 and SbBS512_E4556 | -
G3PAT180: Glycerol-3-phosphate acyltransferase (C18:0) | Glycerol 3-phosphate + Octadecanoyl-ACP (n-C18:0ACP) → acyl carrier protein + 1-octadecanoyl-sn-glycerol 3-phosphate | cytosol | 2.3.1.15 | SbBS512_E2230 and SbBS512_E4556 | -
G3PAT181: Glycerol-3-phosphate acyltransferase (C18:1) | cis-octadec-11-enoyl-[acyl-carrier protein] (n-C18:1) + Glycerol 3-phosphate → acyl carrier protein + 1-octadec-11-enoyl-sn-glycerol 3-phosphate | cytosol | 2.3.1.15 | SbBS512_E2230 and SbBS512_E4556 | -
PSSA140: Phosphatidylserine syntase (n-C14:0) | L-Serine + CDP-1,2-ditetradecanoylglycerol → H+ + CMP + phosphatidylserine (ditetradecanoyl, n-C14:0) | cytosol | - | SbBS512_E2951 | -
PSD140: Phosphatidylserine decarboxylase (n-C14:0) | phosphatidylserine (ditetradecanoyl, n-C14:0) + H+ → CO2 + phosphatidylethanolamine (ditetradecanoyl, n-C14:0) | cytosol | - | SbBS512_E4692 | -
PAPA140: Phosphatidate phosphatase (n-C14:0) | 1,2-ditetradecanoyl-sn-glycerol 3-phosphate + H2O → 1,2-Diacyl-sn-glycerol (ditetradecanoyl, n-C14:0) + Phosphate | cytosol | - | SbBS512_E1506 | -
DAGK140: Diacylglycerol kinase (n-C14:0) | ATP + 1,2-Diacyl-sn-glycerol (ditetradecanoyl, n-C14:0) → ADP + H+ + 1,2-ditetradecanoyl-sn-glycerol 3-phosphate | cytosol | - | SbBS512_E4555 | -
LPLIPAL2ATG120: Lysophospholipase L2 (acyltransferase, 2-acyl-glycerophosphoglycerol, n-C12:0) | 2-Acyl-sn-glycero-3-phosphoglycerol (n-C12:0) + Phosphatidylglycerol (didodecanoyl, n-C12:0) → acyl phosphatidylglycerol (n-C12:0) + Glycerophosphoglycerol | cytosol | - | SbBS512_E4292 | -
PSSA120: Phosphatidylserine syntase (n-C12:0) | CDP-1,2-didodecanoylglycerol + L-Serine → H+ + CMP + phosphatidylserine (didodecanoyl, n-C12:0) | cytosol | 2.7.8.8 | SbBS512_E2951 | -
PSD120: Phosphatidylserine decarboxylase (n-C12:0) | H+ + phosphatidylserine (didodecanoyl, n-C12:0) → phosphatidylethanolamine (didodecanoyl, n-C12:0) + CO2 | cytosol | 4.1.1.65 | SbBS512_E4692 | -
PAPA120: Phosphatidate phosphatase (n-C12:0) | H2O + 1,2-didodecanoyl-sn-glycerol 3-phosphate → 1,2-Diacyl-sn-glycerol (didodecanoyl, n-C12:0) + Phosphate | cytosol | - | SbBS512_E1506 | -
DAGK120: Diacylglycerol kinase (n-C12:0) | ATP + 1,2-Diacyl-sn-glycerol (didodecanoyl, n-C12:0) → ADP + H+ + 1,2-didodecanoyl-sn-glycerol 3-phosphate | cytosol | - | SbBS512_E4555 | -
APH120: Acylphosphatase (C12:0) | Dodecanoly-phosphate (n-C12:0) + H2O → Dodecanoate (n-C12:0) + 2 H+ + Phosphate | cytosol | - | SbBS512_E2346 | -
2AGPEAT120: 2-acyl-glycerophospho-ethanolamine acyltransferase (n-C12:0) | ATP + 2-Acyl-sn-glycero-3-phosphoethanolamine (n-C12:0) + Dodecanoate (n-C12:0) → AMP + phosphatidylethanolamine (didodecanoyl, n-C12:0) + Diphosphate | cytosol | - | SbBS512_E3026 | -
2AGPGAT120: 2-acyl-glycerophospho-glycerol acyltransferase (n-C12:0) | 2-Acyl-sn-glycero-3-phosphoglycerol (n-C12:0) + ATP + Dodecanoate (n-C12:0) → AMP + Diphosphate + Phosphatidylglycerol (didodecanoyl, n-C12:0) | cytosol | - | SbBS512_E3026 | -
ACPPAT140: Acyl-(acyl carrier protein):phosphate acyltransferase (C14:0) | H+ + Myristoyl-ACP (n-C14:0ACP) + Phosphate → Tetradecanoyl-phosphate (n-C14:0) + acyl carrier protein | cytosol | - | SbBS512_E2230 and SbBS512_E2234 | -
APH140: Acylphosphatase (C14:0) | H2O + Tetradecanoyl-phosphate (n-C14:0) → Phosphate + 2 H+ + tetradecanoate (n-C14:0) | cytosol | - | SbBS512_E2346 | -
2AGPEAT140: 2-acyl-glycerophospho-ethanolamine acyltransferase (n-C14:0) | 2-Acyl-sn-glycero-3-phosphoethanolamine (n-C14:0) + ATP + tetradecanoate (n-C14:0) → AMP + Diphosphate + phosphatidylethanolamine (ditetradecanoyl, n-C14:0) | cytosol | - | SbBS512_E3026 | -
2AGPGAT140: 2-acyl-glycerophospho-glycerol acyltransferase (n-C14:0) | ATP + tetradecanoate (n-C14:0) + 2-Acyl-sn-glycero-3-phosphoglycerol (n-C14:0) → Phosphatidylglycerol (ditetradecanoyl, n-C14:0) + Diphosphate + AMP | cytosol | - | SbBS512_E3026 | -
ACPPAT141: Acyl-(acyl carrier protein):phosphate acyltransferase (C14:1) | cis-tetradec-7-enoyl-[acyl-carrier protein] (n-C14:1) + H+ + Phosphate → acyl carrier protein + Tetradecanoyl-phosphate (n-C14:1) | cytosol | - | SbBS512_E2230 and SbBS512_E2234 | -
APH141: Acylphosphatase (C14:1) | Tetradecanoyl-phosphate (n-C14:1) + H2O → 2 H+ + tetradecenoate (n-C14:1) + Phosphate | cytosol | - | SbBS512_E2346 | -
2AGPEAT141: 2-acyl-glycerophospho-ethanolamine acyltransferase (n-C14:1) | ATP + tetradecenoate (n-C14:1) + 2-Acyl-sn-glycero-3-phosphoethanolamine (n-C14:1) → AMP + Diphosphate + phosphatidylethanolamine (ditetradec-7-enoyl, n-C14:1) | cytosol | - | SbBS512_E3026 | -
2AGPGAT141: 2-acyl-glycerophospho-glycerol acyltransferase (n-C14:1) | ATP + tetradecenoate (n-C14:1) + 2-Acyl-sn-glycero-3-phosphoglycerol (n-C14:1) → AMP + Phosphatidylglycerol (ditetradec-7-enoyl, n-C14:1) + Diphosphate | cytosol | - | SbBS512_E3026 | -
ACPPAT160: Acyl-(acyl carrier protein):phosphate acyltransferase (C16:0) | H+ + Palmitoyl-ACP (n-C16:0ACP) + Phosphate → acyl carrier protein + Hexadecanoyl-phosphate (n-C16:0) | cytosol | - | SbBS512_E2230 and SbBS512_E2234 | -
APH160: Acylphosphatase (C16:0) | Hexadecanoyl-phosphate (n-C16:0) + H2O → Hexadecanoate (n-C16:0) + 2 H+ + Phosphate | cytosol | - | SbBS512_E2346 | -
2AGPEAT160: 2-acyl-glycerophospho-ethanolamine acyltransferase (n-C16:0) | ATP + 2-Acyl-sn-glycero-3-phosphoethanolamine (n-C16:0) + Hexadecanoate (n-C16:0) → AMP + Diphosphate + phosphatidylethanolamine (dihexadecanoyl, n-C16:0) | cytosol | 2.3.1.40 | SbBS512_E3026 | -
2AGPGAT160: 2-acyl-glycerophospho-glycerol acyltransferase (n-C16:0) | ATP + Hexadecanoate (n-C16:0) + 2-Acyl-sn-glycero-3-phosphoglycerol (n-C16:0) → AMP + Diphosphate + Phosphatidylglycerol (dihexadecanoyl, n-C16:0) | cytosol | - | SbBS512_E3026 | -
ACPPAT161: Acyl-(acyl carrier protein):phosphate acyltransferase (C16:1) | cis-hexadec-9-enoyl-[acyl-carrier protein] (n-C16:1) + H+ + Phosphate → Hexadecanoyl-phosphate (n-C16:1) + acyl carrier protein | cytosol | - | SbBS512_E2230 and SbBS512_E2234 | -
APH161: Acylphosphatase (C16:1) | Hexadecanoyl-phosphate (n-C16:1) + H2O → Hexadecenoate (n-C16:1) + 2 H+ + Phosphate | cytosol | - | SbBS512_E2346 | -
2AGPEAT161: 2-acyl-glycerophospho-ethanolamine acyltransferase (n-C16:1) | ATP + Hexadecenoate (n-C16:1) + 2-Acyl-sn-glycero-3-phosphoethanolamine (n-C16:1) → Diphosphate + phosphatidylethanolamine (dihexadec-9enoyl, n-C16:1) + AMP | cytosol | - | SbBS512_E3026 | -
2AGPGAT161: 2-acyl-glycerophospho-glycerol acyltransferase (n-C16:1) | ATP + Hexadecenoate (n-C16:1) + 2-Acyl-sn-glycero-3-phosphoglycerol (n-C16:1) → Diphosphate + Phosphatidylglycerol (dihexadec-9-enoyl, n-C16:1) + AMP | cytosol | - | SbBS512_E3026 | -
ACPPAT180: Acyl-(acyl carrier protein):phosphate acyltransferase (C18:0) | Octadecanoyl-ACP (n-C18:0ACP) + H+ + Phosphate → Octadecanoyl-phosphate (n-C18:0) + acyl carrier protein | cytosol | - | SbBS512_E2230 and SbBS512_E2234 | -
APH180: Acylphosphatase (C18:0) | Octadecanoyl-phosphate (n-C18:0) + H2O → 2 H+ + Phosphate + octadecanoate (n-C18:0) | cytosol | - | SbBS512_E2346 | -
2AGPEAT180: 2-acyl-glycerophospho-ethanolamine acyltransferase (n-C18:0) | ATP + octadecanoate (n-C18:0) + 2-Acyl-sn-glycero-3-phosphoethanolamine (n-C18:0) → AMP + phosphatidylethanolamine (dioctadecanoyl, n-C18:0) + Diphosphate | cytosol | 2.3.1.40 | SbBS512_E3026 | -
2AGPGAT180: 2-acyl-glycerophospho-glycerol acyltransferase (n-C18:0) | ATP + octadecanoate (n-C18:0) + 2-Acyl-sn-glycero-3-phosphoglycerol (n-C18:0) → AMP + Diphosphate + Phosphatidylglycerol (dioctadecanoyl, n-C18:0) | cytosol | - | SbBS512_E3026 | -
ACPPAT181: Acyl-(acyl carrier protein):phosphate acyltransferase (C18:1) | cis-octadec-11-enoyl-[acyl-carrier protein] (n-C18:1) + H+ + Phosphate → acyl carrier protein + Octadecanoyl-phosphate (n-C18:1) | cytosol | - | SbBS512_E2230 and SbBS512_E2234 | -
APH181: Acylphosphatase (C18:1) | Octadecanoyl-phosphate (n-C18:1) + H2O → octadecenoate (n-C18:1) + 2 H+ + Phosphate | cytosol | - | SbBS512_E2346 | -
2AGPEAT181: 2-acyl-glycerophospho-ethanolamine acyltransferase (n-C18:1) | ATP + octadecenoate (n-C18:1) + 2-Acyl-sn-glycero-3-phosphoethanolamine (n-C18:1) → AMP + Diphosphate + phosphatidylethanolamine (dioctadec-11-enoyl, n-C18:1) | cytosol | - | SbBS512_E3026 | -
2AGPGAT181: 2-acyl-glycerophospho-glycerol acyltransferase (n-C18:1) | octadecenoate (n-C18:1) + 2-Acyl-sn-glycero-3-phosphoglycerol (n-C18:1) + ATP → Phosphatidylglycerol (dioctadec-11-enoyl, n-C18:1) + AMP + Diphosphate | cytosol | - | SbBS512_E3026 | -
ALR4x: Aldose reductase (acetol) | H+ + NADH + Acetol → (R)-Propane-1,2-diol + NAD+ | cytosol | - | SbBS512_E4432 | -
GPDDA1: Glycerophosphodiester phosphodiesterase (Glycerophosphocholine) | sn-Glycero-3-phosphocholine + H2O → Glycerol 3-phosphate + H+ + Choline | cytosol | 3.1.4.2, 3.1.4.46 | SbBS512_E3875 | -
GPDDA1pp: Glycerophosphodiester phosphodiesterase (Glycerophosphocholine) | H2O + sn-Glycero-3-phosphocholine → Glycerol 3-phosphate + H+ + Choline | periplasm | 3.1.4.2, 3.1.4.46 | SbBS512_E2621 | -